Genome-scale model of Yarrowia lipolytica W29 (yhong075-sketch/iyali26_gem): Alkane metabolism
Organism: Yarrowia lipolytica
12 reactions and 17 genes.

- H+_p+1 + NADPH + oxygen + decane <=> H2O + NADP(+)_C21H28N7O17P3 + decanol in the cytoplasm. alkane oxidase (C10), encoded by COBRAProtein940 or YALI1_B18311g.
- H2O + 2 NAD + decanol <=> 2 H+_p+1 + 2 NADH + decanal in the cytoplasm. long-chain alcohol dehydrogenase (C10) (EC 1.1.1.92, 1.1.1.1, 1.1.1.284), encoded by YALI1_F13170g or YALI1_D33961g or COBRAProtein942 or YALI1_A16292g or YALI1_E19014g or YALI1_D02444g or COBRAProtein119 or COBRAProtein122.
- H+_p+1 + NADPH + oxygen + dodecane <=> H2O + NADP(+)_C21H28N7O17P3 + dodecanol in the cytoplasm. alkane oxidase (C12), encoded by YALI1_B02833g or YALI1_B18311g.
- H2O + 2 NAD + dodecanol <=> 2 H+_p+1 + 2 NADH + dodecanal in the cytoplasm. long-chain alcohol dehydrogenase (C12) (EC 1.1.1.92, 1.1.1.1, 1.1.1.284), encoded by YALI1_F13170g or YALI1_D33961g or COBRAProtein942 or YALI1_A16292g or YALI1_E19014g or YALI1_D02444g or COBRAProtein119 or COBRAProtein122.
- H+_p+1 + NADPH + oxygen + hexadecane <=> H2O + NADP(+)_C21H28N7O17P3 + hexadecanol in the cytoplasm. alkane oxidase (C16), encoded by YALI1_B02833g or YALI1_B18311g or YALI1_F02132g.
- NAD + hexadecanol <=> H+_p+1 + NADH + hexadecanal in the cytoplasm. long-chain alcohol dehydrogenase (C16) (EC 1.1.1.92, 1.1.1.1, 1.1.1.284), encoded by YALI1_F13170g or YALI1_D33961g or COBRAProtein942 or YALI1_A16292g or YALI1_E19014g or YALI1_D02444g or COBRAProtein119 or COBRAProtein122.
- H2O + NADP(+)_C21H28N7O17P3 + hexadecanal => H+_p+1 + NADPH + palmitate in the cytoplasm. long-chain aldehyde dehydrogenase (C16) (EC 1.2.1.48, 1.1.1.1, 1.1.1.284), encoded by (YALI1_B02194g and YALI1_E18480g and COBRAProtein947 and YALI1_F31215g) or YALI1_F13170g or YALI1_D33961g or COBRAProtein942 or YALI1_A16292g or YALI1_E19014g or YALI1_D02444g or COBRAProtein119 or COBRAProtein122.
- oxygen + hexadecanol => hydrogen peroxide + hexadecanal in the cytoplasm. long-chain alcohol oxidase (C16) (EC 1.1.3.20, 1.1.3.13), encoded by YALI1_B18572g.
- H2O + NAD + dodecanal => NADH + laurate in the cytoplasm. long-chain aldehyde dehydrogenase (C12) (EC 1.2.1.48, 1.1.1.1, 1.1.1.284), encoded by (YALI1_B02194g and YALI1_E18480g and COBRAProtein947 and YALI1_F31215g) or YALI1_F13170g or YALI1_D33961g or COBRAProtein942 or YALI1_A16292g or YALI1_E19014g or YALI1_D02444g or COBRAProtein119 or COBRAProtein122.
- oxygen + dodecanol => hydrogen peroxide + dodecanal in the cytoplasm. long-chain alcohol oxidase (C12) (EC 1.1.3.20, 1.1.3.13), encoded by YALI1_B18572g.
- H2O + NAD + decanal => NADH + decanoate in the cytoplasm. long-chain aldehyde dehydrogenase (C10) (EC 1.2.1.48, 1.1.1.1, 1.1.1.284), encoded by (YALI1_B02194g and YALI1_E18480g and COBRAProtein947 and YALI1_F31215g) or YALI1_F13170g or YALI1_D33961g or COBRAProtein942 or YALI1_A16292g or YALI1_E19014g or YALI1_D02444g or COBRAProtein119 or COBRAProtein122.
- oxygen + decanol => hydrogen peroxide + decanal in the cytoplasm. long-chain alcohol oxidase (C10) (EC 1.1.3.20, 1.1.3.13), encoded by YALI1_B18572g.